De Novo Triacylglycerol Biosynthesis TG(21:0/i-13:0/19:0) (SMP0141785)

Organism: Mus musculus
Category: Metabolite Pathway / Metabolic

Reactions among these elements
1. Dihydroxyacetone phosphate + NADH => Glycerol 3-phosphate + NAD; enzyme: Glycerol-3-phosphate dehydrogenase [NAD(+)], cytoplasmic (Gpd1)
2. Heneicosanoyl-CoA + Glycerol 3-phosphate => Coenzyme A + LysoPA(21:0/0:0); enzyme: Glycerol-3-phosphate acyltransferase (Gpam)
3. LysoPA(21:0/0:0) + Isotridecanoyl-CoA => Coenzyme A + PA(21:0/i-13:0); enzyme: 1-Acyl-sn-glycerol-3-phosphate acyltransferase (Agpat2)
4. PA(21:0/i-13:0) + Water => DG(21:0/i-13:0/0:0) + Phosphate; enzyme: Phosphatidate phosphatase (Lpin1)
5. DG(21:0/i-13:0/0:0) + Nonadecanoyl-CoA => TG(21:0/i-13:0/19:0) + Coenzyme A; enzyme: Diacylglycerol O-acyltransferase

Proteins
Glycerol-3-phosphate dehydrogenase [NAD(+)], cytoplasmic (Gpd1, P13707); Glycerol-3-phosphate dehydrogenase [NAD(+)], cytoplasmic (Gpd1, Q5DTS5); Glycerol-3-phosphate acyltransferase; 1-acyl-sn-glycerol-3-phosphate acyltransferase

Genes in the diagram
Gpam, Agpat1, Lpin1, Dgat1

Metabolites
Coenzyme A; DG(21:0/i-13:0/0:0); Dihydroxyacetone phosphate; Glycerol 3-phosphate; Heneicosanoyl-CoA; Hydrogen Ion; Isotridecanoyl-CoA; LysoPA(21:0/0:0); NAD; NADH; Nonadecanoyl-CoA; PA(21:0/i-13:0); Phosphate; TG(21:0/i-13:0/19:0); Water

Summary
A triglyceride (TG, triacylglycerol, TAG, or triacylglyceride) is an ester derived from glycerol and three fatty acids. Triglycerides are the main constituents of body fat in humans and other animals, as well as vegetable fat. They are also present in the blood to enable the bidirectional transference of adipose fat and blood glucose from the liver, and are a major component of human skin oils. (Wikipedia) De novo biosynthesis of triglycerides is also known as the phosphatidic acid pathway, and it is mainly associated with the liver and adipose tissue. All membrane-localized enzymes are coloured dark green in the image. First, dihydroxyacetone phosphate (or glycerone phosphate) from glycolysis is used by the cytosolic enzyme glycerol-3-phosphate dehydrogenase [NAD(+)] to synthesize sn-glycerol 3-phosphate. Second, the mitochondrial outer membrane enzyme glycerol-3-phosphate acyltransferase esterifies an acyl-group to the sn-1 position of sn-glycerol 3-phosphate to form 1-acyl-sn-glycerol 3-phosphate (lysophosphatidic acid or LPA). The next three steps are localized to the endoplasmic reticulum membrane. The enzyme 1-acyl-sn-glycerol-3-phosphate acyltransferase converts LPA into phosphatidic acid (1,2-diacyl-sn-glycerol 3-phosphate) by esterifying an acyl-group to the sn-2 position of the glycerol backbone. Next, magnesium-dependent phosphatidate phosphatase catalyzes the conversion of phosphatidic acid into diacylglycerol. Last, the enzyme diacylglycerol O-acyltransferase synthesizes triacylglycerol from diacylglycerol and a fatty acyl-CoA.

References
PMID 3027100, PMID 3755721, PMID 3015943, PMID 1721057, PMID 16682971, PMID 16141072, PMID 9299423, PMID 14656967, PMID 15367102, PMID 11792863, PMID 11138012, PMID 9789033